Metabolic pathways - Pseudomonas tussilaginis (part 2 of 4)
KEGG pathway ptus01100
Organism: Pseudomonas tussilaginis (Prokaryotes > Bacteria > other Gammaproteobacteria > Pseudomonas)
Genes are placed on KEGG's reference pathway by orthology. The organism may not use every step.
Only part of this genome's gene assignments is listed here.

## KDO2-lipid A biosynthesis, Raetz pathway, LpxL-LpxM type (module M00060, partly present)
Step 4: UDP-2,3-bis(3-hydroxytetradecanoyl)glucosamine <=> Lipid X. Reaction R04549.
Step 5: UDP-2,3-bis(3-hydroxytetradecanoyl)glucosamine + Lipid X <=> Lipid A disaccharide. UDP-2,3-bis(3-hydroxytetradecanoyl)glucosamine + Lipid X <=> UDP + Lipid A disaccharide (R04606, EC 2.4.1.182). Catalysed by lipid-A-disaccharide synthase: lpxB (QC631_019475).
Step 6: Lipid A disaccharide <=> 2,3,2'3'-Tetrakis(3-hydroxytetradecanoyl)-D-glucosaminyl-1,6-beta-D-glucosamine 1,4'-bisphosphate. ATP + Lipid A disaccharide <=> ADP + 2,3,2'3'-Tetrakis(3-hydroxytetradecanoyl)-D-glucosaminyl-1,6-beta-D-glucosamine 1,4'-bisphosphate (R04657, EC 2.7.1.130). Catalysed by tetraacyldisaccharide 4'-kinase: lpxK (QC631_006750).
Step 7: 2,3,2'3'-Tetrakis(3-hydroxytetradecanoyl)-D-glucosaminyl-1,6-beta-D-glucosamine 1,4'-bisphosphate <=> 3-Deoxy-D-manno-octulosonyl-lipid IV(A). 2,3,2'3'-Tetrakis(3-hydroxytetradecanoyl)-D-glucosaminyl-1,6-beta-D-glucosamine 1,4'-bisphosphate + CMP-3-deoxy-D-manno-octulosonate <=> 3-Deoxy-D-manno-octulosonyl-lipid IV(A) + CMP (R04658, EC 2.4.99.12). Catalysed by 3-deoxy-D-manno-octulosonic-acid transferase: waaA (QC631_023290).
Step 8: 3-Deoxy-D-manno-octulosonyl-lipid IV(A) <=> KDO2-lipid IVA. 3-Deoxy-D-manno-octulosonyl-lipid IV(A) + CMP-3-deoxy-D-manno-octulosonate <=> KDO2-lipid IVA + CMP (R05074, EC 2.4.99.13). Catalysed by 3-deoxy-D-manno-octulosonic-acid transferase: waaA.
Step 9: KDO2-lipid IVA <=> Lauroyl-KDO2-lipid IV(A). Reaction R05146.
Step 10: Lauroyl-KDO2-lipid IV(A) <=> KDO2-lipid A. Reaction R05075.

## Siroheme biosynthesis, glutamyl-tRNA => siroheme (module M00846, partly present)
Step 1: L-Glutamyl-tRNA(Glu) <=> (S)-4-Amino-5-oxopentanoate. Reaction R04109 (hemA), as in step 2 of module M00121.
Step 2: (S)-4-Amino-5-oxopentanoate <=> 5-Aminolevulinate. Reaction R02272.
Step 3: 5-Aminolevulinate <=> Porphobilinogen. Reaction R00036 (hemB), as in step 4 of module M00121.
Step 4: Porphobilinogen <=> Hydroxymethylbilane. Reaction R00084 (hemC), as in step 5 of module M00121.
Step 5: Hydroxymethylbilane <=> Uroporphyrinogen III. Reaction R03165.
Step 6: Uroporphyrinogen III <=> Precorrin 2. 2 S-Adenosyl-L-methionine + Uroporphyrinogen III <=> 2 S-Adenosyl-L-homocysteine + Precorrin 2 (R03194, EC 2.1.1.107). Catalysed by uroporphyrin-III C-methyltransferase / precorrin-2 dehydrogenase / sirohydrochlorin ferrochelatase: cysG (QC631_015705).
Step 7: Precorrin 2 <=> Sirohydrochlorin. Precorrin 2 + NAD+ <=> Sirohydrochlorin + NADH + H+ (R03947, EC 1.3.1.76). Catalysed by uroporphyrin-III C-methyltransferase / precorrin-2 dehydrogenase / sirohydrochlorin ferrochelatase: cysG.
Step 8: Sirohydrochlorin <=> Siroheme. Siroheme + 2 H+ <=> Fe2+ + Sirohydrochlorin (R02864, EC 4.99.1.4). Catalysed by uroporphyrin-III C-methyltransferase / precorrin-2 dehydrogenase / sirohydrochlorin ferrochelatase: cysG.

## Ornithine biosynthesis, glutamate => ornithine (module M00028, partly present)
Step 1: L-Glutamate <=> N-Acetyl-L-glutamate. Acetyl-CoA + L-Glutamate <=> CoA + N-Acetyl-L-glutamate (R00259, EC 2.3.1.1). Catalysed by amino-acid N-acetyltransferase: argA (QC631_024390).
Step 2: N-Acetyl-L-glutamate <=> N-Acetyl-L-glutamate 5-phosphate. ATP + N-Acetyl-L-glutamate <=> ADP + N-Acetyl-L-glutamate 5-phosphate (R02649, EC 2.7.2.8). Catalysed by acetylglutamate kinase: argB (QC631_024960).
Step 3: N-Acetyl-L-glutamate 5-phosphate <=> N-Acetyl-L-glutamate 5-semialdehyde. N-Acetyl-L-glutamate 5-semialdehyde + Orthophosphate + NADP+ <=> N-Acetyl-L-glutamate 5-phosphate + NADPH + H+ (R03443, EC 1.2.1.38). Catalysed by N-acetyl-gamma-glutamyl-phosphate reductase: argC (QC631_001740), argC (QC631_014905).
Step 4: N-Acetyl-L-glutamate 5-semialdehyde <=> N-Acetylornithine. Reaction R02283.
Step 5: N-Acetylornithine <=> L-Ornithine. N-Acetylornithine + H2O <=> Acetate + L-Ornithine (R00669, EC 3.5.1.16). Catalysed by acetylornithine deacetylase: argE (QC631_024395).

## Deoxyribonucleotide biosynthesis, ADP/GDP/CDP/UDP => dATP/dGTP/dCTP/dUTP (module M00053, partly present)
Step 1: ADP <=> dADP. Reaction R02017.
Step 2: dADP <=> dATP. ATP + dADP <=> ADP + dATP (R01137, EC 2.7.4.6). Catalysed by nucleoside-diphosphate kinase: ndk.
Step 3: New starting compound: GDP <=> dGDP. Reaction R02019.
Step 4: dGDP <=> dGTP. ATP + dGDP <=> ADP + dGTP (R01857, EC 2.7.4.6). Catalysed by nucleoside-diphosphate kinase: ndk.
Step 5: New starting compound: CDP <=> dCDP. Reaction R02024.
Step 6: dCDP <=> dCTP. ATP + dCDP <=> ADP + dCTP (R02326, EC 2.7.4.6). Catalysed by nucleoside-diphosphate kinase: ndk.
Step 7: New starting compound: UDP <=> dUDP. Reaction R02018.
Step 8: dUDP <=> dUTP. ATP + dUDP <=> ADP + dUTP (R02331, EC 2.7.4.6). Catalysed by nucleoside-diphosphate kinase: ndk.

## Tyrosine degradation, tyrosine => homogentisate (module M00044, partly present)
Step 1: L-Tyrosine <=> 3-(4-Hydroxyphenyl)pyruvate. L-Tyrosine + 2-Oxoglutarate <=> 3-(4-Hydroxyphenyl)pyruvate + L-Glutamate (R00734, EC 2.6.1.9). Catalysed by histidinol-phosphate aminotransferase: hisC (QC631_020310).
Step 2: 3-(4-Hydroxyphenyl)pyruvate <=> Homogentisate. Reaction R02521.
Step 3: Homogentisate <=> 4-Maleylacetoacetate. Homogentisate + Oxygen <=> 4-Maleylacetoacetate (R02519, EC 1.13.11.5). Catalysed by homogentisate 1,2-dioxygenase: hmgA (QC631_021415).
Step 4: 4-Maleylacetoacetate <=> 4-Fumarylacetoacetate (R03181, EC 5.2.1.2). Catalysed by maleylacetoacetate isomerase: maiA (QC631_021405).
Step 5: 4-Fumarylacetoacetate <=> Acetoacetate + Fumarate. Acetoacetate + Fumarate <=> 4-Fumarylacetoacetate + H2O (R01364, EC 3.7.1.2). Catalysed by fumarylacetoacetase: fahA (QC631_021410).

## Histidine degradation, histidine => N-formiminoglutamate => glutamate (module M00045, partly present)
Step 1: L-Histidine <=> Urocanate. L-Histidine <=> Urocanate + Ammonia (R01168, EC 4.3.1.3). Catalysed by histidine ammonia-lyase: hutH (QC631_023810).
Step 2: Urocanate <=> 4-Imidazolone-5-propanoate. 4-Imidazolone-5-propanoate <=> Urocanate + H2O (R02914, EC 4.2.1.49). Catalysed by urocanate hydratase: hutU (QC631_023815).
Step 3: 4-Imidazolone-5-propanoate <=> N-Formimino-L-glutamate. 4-Imidazolone-5-propanoate + H2O <=> N-Formimino-L-glutamate (R02288, EC 3.5.2.7). Catalysed by imidazolonepropionase: hutI (QC631_023800).
Step 4: N-Formimino-L-glutamate <=> N-Formyl-L-glutamate. Reaction R02286.
Step 5: N-Formyl-L-glutamate <=> L-Glutamate. N-Formyl-L-glutamate + H2O <=> Formate + L-Glutamate (R00525, EC 3.5.1.68). Catalysed by N-formylglutamate deformylase: hutG (QC631_023795).

## Biotin biosynthesis, pimeloyl-ACP/CoA => biotin (module M00123, partly present)
Step 1: Pimeloyl-[acyl-carrier protein] <=> 8-Amino-7-oxononanoate. Pimeloyl-[acyl-carrier protein] + L-Alanine <=> 8-Amino-7-oxononanoate + Acyl-carrier protein + CO2 (R10124, EC 2.3.1.47). Catalysed by 8-amino-7-oxononanoate synthase: bioF (QC631_001390).
Step 2: New starting compound: Pimeloyl-CoA <=> 8-Amino-7-oxononanoate. Pimeloyl-CoA + L-Alanine <=> 8-Amino-7-oxononanoate + CoA + CO2 (R03210, EC 2.3.1.47). Catalysed by 8-amino-7-oxononanoate synthase: bioF.
Step 3: 8-Amino-7-oxononanoate <=> 7,8-Diaminononanoate. Reaction R03231.
Step 4: 7,8-Diaminononanoate <=> Dethiobiotin. ATP + 7,8-Diaminononanoate + CO2 <=> ADP + Orthophosphate + Dethiobiotin (R03182, EC 6.3.3.3). Catalysed by dethiobiotin synthetase: bioD (QC631_001405).
Step 5: Dethiobiotin <=> Biotin. Dethiobiotin + Sulfur donor + 2 S-Adenosyl-L-methionine + 2 e- + 2 H+ <=> Biotin + 2 L-Methionine + 2 5'-Deoxyadenosine (R01078, EC 2.8.1.6). Catalysed by biotin synthase: bioB (QC631_001385).

## Arginine succinyltransferase pathway, arginine => glutamate (module M00879, partly present)
Step 1: L-Arginine <=> N2-Succinyl-L-arginine. Succinyl-CoA + L-Arginine <=> CoA + N2-Succinyl-L-arginine (R00832, EC 2.3.1.109). Catalysed by arginine N-succinyltransferase: astA (QC631_018240), aruF (QC631_018245).
Step 2: N2-Succinyl-L-arginine <=> N2-Succinyl-L-ornithine. N2-Succinyl-L-arginine + 2 H2O <=> N2-Succinyl-L-ornithine + CO2 + 2 Ammonia (R04189, EC 3.5.3.23). Catalysed by succinylarginine dihydrolase: astB (QC631_018230).
Step 3: N2-Succinyl-L-ornithine <=> N-Succinyl-L-glutamate 5-semialdehyde. Reaction R04217.
Step 4: N-Succinyl-L-glutamate 5-semialdehyde <=> N-Succinyl-L-glutamate. N-Succinyl-L-glutamate 5-semialdehyde + NAD+ + H2O <=> N-Succinyl-L-glutamate + NADH + H+ (R05049, EC 1.2.1.71). Catalysed by succinylglutamic semialdehyde dehydrogenase: astD (QC631_018235).
Step 5: N-Succinyl-L-glutamate <=> L-Glutamate. N-Succinyl-L-glutamate + H2O <=> L-Glutamate + Succinate (R00411, EC 3.5.1.96). Catalysed by succinylglutamate desuccinylase: astE (QC631_018220).

## Pyrimidine deoxyribonucleotide biosynthesis, UDP => dTTP (module M00938, partly present)
Step 1: UDP <=> dUDP. Reaction R02018.
Step 2: dUDP <=> dUTP. Reaction R02331 (ndk), as in step 8 of module M00053.
Step 3: dUTP <=> dUMP. dUTP + H2O <=> dUMP + Diphosphate (R02100, EC 3.6.1.23). Catalysed by dUTP diphosphatase: dut (QC631_024950).
Step 4: dUMP <=> dTMP. Reaction R02101 or R06613.
Step 5: dTMP <=> dTDP. ATP + dTMP <=> ADP + dTDP (R02094, EC 2.7.4.9). Catalysed by dTMP kinase: tmk (QC631_006845).
Step 6: dTDP <=> dTTP. ATP + dTDP <=> ADP + dTTP (R02093, EC 2.7.4.6). Catalysed by nucleoside-diphosphate kinase: ndk.

## C10-C20 isoprenoid biosynthesis, bacteria (module M00364, partly present)
Step 1: Dimethylallyl diphosphate + Isopentenyl diphosphate <=> Geranyl diphosphate. Dimethylallyl diphosphate + Isopentenyl diphosphate <=> Diphosphate + Geranyl diphosphate (R01658, EC 2.5.1.1). Catalysed by geranylgeranyl diphosphate synthase, type II: ispA (QC631_002230).
Step 2: Geranyl diphosphate + Isopentenyl diphosphate <=> trans,trans-Farnesyl diphosphate. Geranyl diphosphate + Isopentenyl diphosphate <=> Diphosphate + trans,trans-Farnesyl diphosphate (R02003, EC 2.5.1.10). Catalysed by geranylgeranyl diphosphate synthase, type II: ispA.
Step 3: trans,trans-Farnesyl diphosphate + Isopentenyl diphosphate <=> Geranylgeranyl diphosphate. trans,trans-Farnesyl diphosphate + Isopentenyl diphosphate <=> Diphosphate + Geranylgeranyl diphosphate (R02061, EC 2.5.1.29). Catalysed by geranylgeranyl diphosphate synthase, type II: ispA.

## Guanine ribonucleotide biosynthesis, IMP => GDP,GTP (module M00050, partly present)
Step 1: IMP <=> Xanthosine 5'-phosphate. Reaction R01130.
Step 2: Xanthosine 5'-phosphate <=> GMP. ATP + Xanthosine 5'-phosphate + Ammonia <=> AMP + Diphosphate + GMP (R01230, EC 6.3.5.2). Catalysed by GMP synthase (glutamine-hydrolysing): guaA (QC631_020005). Alternatively: ATP + Xanthosine 5'-phosphate + L-Glutamine + H2O <=> AMP + Diphosphate + GMP + L-Glutamate (R01231, EC 6.3.5.2). Catalysed by GMP synthase (glutamine-hydrolysing): guaA.
Step 3: GMP <=> GDP. Reaction R00332.
Step 4: GDP <=> GTP. ATP + GDP <=> ADP + GTP (R00330, EC 2.7.4.6). Catalysed by nucleoside-diphosphate kinase: ndk.

## ADP-LDmanHep biosynthesis, sedoheptulose-7P => ADP-LDmanHep (module M00064, partly present)
Step 1: Sedoheptulose 7-phosphate <=> D-glycero-beta-D-manno-Heptose 7-phosphate. Reaction R05645.
Step 2: D-glycero-beta-D-manno-Heptose 7-phosphate <=> D-glycero-beta-D-manno-Heptose 1,7-bisphosphate. ATP + D-glycero-beta-D-manno-Heptose 7-phosphate <=> ADP + D-glycero-beta-D-manno-Heptose 1,7-bisphosphate (R05646, EC 2.7.1.167). Catalysed by D-beta-D-heptose 7-phosphate kinase / D-beta-D-heptose 1-phosphate adenosyltransferase: hldE (QC631_023320).
Step 3: D-glycero-beta-D-manno-Heptose 1,7-bisphosphate <=> D-glycero-beta-D-manno-Heptose 1-phosphate. D-glycero-beta-D-manno-Heptose 1,7-bisphosphate + H2O <=> D-glycero-beta-D-manno-Heptose 1-phosphate + Orthophosphate (R05647, EC 3.1.3.82). Catalysed by D-glycero-D-manno-heptose 1,7-bisphosphate phosphatase: gmhB (QC631_025685).
Step 4: D-glycero-beta-D-manno-Heptose 1-phosphate <=> ADP-D-glycero-beta-D-manno-heptose. ATP + D-glycero-beta-D-manno-Heptose 1-phosphate <=> Diphosphate + ADP-D-glycero-beta-D-manno-heptose (R05644, EC 2.7.7.70). Catalysed by D-beta-D-heptose 7-phosphate kinase / D-beta-D-heptose 1-phosphate adenosyltransferase: hldE.
Step 5: ADP-D-glycero-beta-D-manno-heptose <=> ADP-L-glycero-beta-D-manno-heptose. Reaction R05176.

## C1-unit interconversion, prokaryotes (module M00140, partly present)
Step 1: Tetrahydrofolate <=> 5,10-Methylenetetrahydrofolate. Reaction R00945 (glyA), as in step 4 of module M00975.
Step 2: 5,10-Methylenetetrahydrofolate <=> 5,10-Methenyltetrahydrofolate. 5,10-Methylenetetrahydrofolate + NADP+ <=> 5,10-Methenyltetrahydrofolate + NADPH (R01220, EC 1.5.1.5). Catalysed by methylenetetrahydrofolate dehydrogenase (NADP+) / methenyltetrahydrofolate cyclohydrolase: folD (QC631_016865).
Step 3: 5,10-Methenyltetrahydrofolate <=> 10-Formyltetrahydrofolate. 5,10-Methenyltetrahydrofolate + H2O <=> 10-Formyltetrahydrofolate + H+ (R01655, EC 3.5.4.9). Catalysed by methylenetetrahydrofolate dehydrogenase (NADP+) / methenyltetrahydrofolate cyclohydrolase: folD.
Step 4: 10-Formyltetrahydrofolate <=> Tetrahydrofolate. Reaction R00943.

## NAD biosynthesis, aspartate => quinolinate => NAD (module M00115, partly present)
Step 1: L-Aspartate <=> Iminoaspartate. Reaction R00481 or R07410 or R07407.
Step 2: Iminoaspartate <=> Quinolinate. Quinolinate + 2 H2O + Orthophosphate <=> Iminoaspartate + Glycerone phosphate (R04292, EC 2.5.1.72). Catalysed by quinolinate synthase: nadA (QC631_018980).
Step 3: Quinolinate <=> Nicotinate D-ribonucleotide. Reaction R03348.
Step 4: Nicotinate D-ribonucleotide <=> Deamino-NAD+. ATP + Nicotinate D-ribonucleotide <=> Diphosphate + Deamino-NAD+ (R03005, EC 2.7.7.18). Catalysed by nicotinate-nucleotide adenylyltransferase: nadD (QC631_002415).
Step 5: Deamino-NAD+ <=> NAD+. ATP + Deamino-NAD+ + Ammonia <=> AMP + Diphosphate + NAD+ (R00189, EC 6.3.1.5). Catalysed by NAD+ synthase: nadE (QC631_023000).

## Glycine cleavage system (module M00621, partly present)
Step 1: Glycine + Lipoylprotein <=> [Protein]-S8-aminomethyldihydrolipoyllysine + CO2. Reaction R03425.
Step 2: [Protein]-S8-aminomethyldihydrolipoyllysine + Tetrahydrofolate <=> Dihydrolipoylprotein + 5,10-Methylenetetrahydrofolate + Ammonia (R04125, EC 2.1.2.10). Catalysed by glycine cleavage system T protein (aminomethyltransferase): gcvT (QC631_014015), gcvT (QC631_020220), gcvT (QC631_024435).
Step 3: Dihydrolipoylprotein <=> Lipoylprotein. Dihydrolipoylprotein + NAD+ <=> Lipoylprotein + NADH + H+ (R03815, EC 1.8.1.4). Catalysed by dihydrolipoyl dehydrogenase: lpdA (QC631_017045), lpdA (QC631_018010), lpdA (QC631_025365).
Step 4: From the substrate of step 2: Glycine + Tetrahydrofolate <=> Ammonia + 5,10-Methylenetetrahydrofolate. Glycine + Tetrahydrofolate + NAD+ <=> 5,10-Methylenetetrahydrofolate + Ammonia + CO2 + NADH + H+ (R01221, EC 1.4.1.27). Catalysed by dihydrolipoyl dehydrogenase: lpdA; glycine cleavage system T protein (aminomethyltransferase): gcvT; glycine cleavage system H protein: gcvH (QC631_020205), gcvH (QC631_024430).

## Catechol ortho-cleavage, catechol => 3-oxoadipate (module M00568, partly present)
Step 1: Catechol <=> cis,cis-Muconate. Catechol + Oxygen <=> cis,cis-Muconate (R00817, EC 1.13.11.1). Catalysed by catechol 1,2-dioxygenase: catA (QC631_025375).
Step 2: cis,cis-Muconate <=> (S)-5-Oxo-2,5-dihydrofuran-2-acetate. Reaction R06989.
Step 3: (S)-5-Oxo-2,5-dihydrofuran-2-acetate <=> 2-Oxo-2,3-dihydrofuran-5-acetate (R06990, EC 5.3.3.4). Catalysed by muconolactone D-isomerase: catC (QC631_025380).
Step 4: 2-Oxo-2,3-dihydrofuran-5-acetate <=> 3-Oxoadipate. 2-Oxo-2,3-dihydrofuran-5-acetate + H2O <=> 3-Oxoadipate (R02991, EC 3.1.1.24). Catalysed by 3-oxoadipate enol-lactonase: pcaD (QC631_004430).

## Serine biosynthesis, glycerate-3P => serine (module M00020, partly present)
Step 1: 3-Phospho-D-glycerate <=> 3-Phosphonooxypyruvate. Reaction R01513.
Step 2: 3-Phosphonooxypyruvate <=> O-Phospho-L-serine. O-Phospho-L-serine + 2-Oxoglutarate <=> 3-Phosphonooxypyruvate + L-Glutamate (R04173, EC 2.6.1.52). Catalysed by phosphoserine aminotransferase: serC.
Step 3: O-Phospho-L-serine <=> L-Serine. O-Phospho-L-serine + H2O <=> L-Serine + Orthophosphate (R00582, EC 3.1.3.3). Catalysed by phosphoserine phosphatase: serB (QC631_023215); phosphoserine / homoserine phosphotransferase: thrH (QC631_007985).

## Methionine degradation (module M00035, partly present)
Step 1: L-Methionine <=> S-Adenosyl-L-methionine. Orthophosphate + Diphosphate + S-Adenosyl-L-methionine <=> ATP + L-Methionine + H2O (R00177, EC 2.5.1.6). Catalysed by S-adenosylmethionine synthetase: metK (QC631_023490).
Step 2: S-Adenosyl-L-methionine <=> S-Adenosyl-L-homocysteine. Reaction R04858.
Step 3: S-Adenosyl-L-homocysteine <=> L-Homocysteine. S-Adenosyl-L-homocysteine + H2O <=> Adenosine + L-Homocysteine (R00192, EC 3.13.2.1). Catalysed by adenosylhomocysteinase: ahcY (QC631_023530).
Step 4: L-Serine + L-Homocysteine <=> L-Cystathionine. Reaction R01290.

## Polyamine biosynthesis, arginine => agmatine => putrescine => spermidine (module M00133, partly present)
Step 1: L-Arginine <=> Agmatine. L-Arginine <=> Agmatine + CO2 (R00566, EC 4.1.1.19). Catalysed by arginine decarboxylase: speA (QC631_022650).
Step 2: Agmatine <=> Putrescine. Agmatine + H2O <=> Putrescine + Urea (R01157, EC 3.5.3.11). Catalysed by agmatinase: speB (QC631_016120).
Step 3: New starting compound: S-Adenosyl-L-methionine <=> S-Adenosylmethioninamine. Reaction R00178.
Step 4: S-Adenosylmethioninamine + Putrescine <=> Spermidine. Reaction R01920.

## Proline biosynthesis, glutamate => proline (module M00015, partly present)
Step 1: L-Glutamate <=> L-Glutamyl 5-phosphate. ATP + L-Glutamate <=> ADP + L-Glutamyl 5-phosphate (R00239, EC 2.7.2.11). Catalysed by glutamate 5-kinase: proB (QC631_021990).
Step 2: L-Glutamyl 5-phosphate <=> L-Glutamate 5-semialdehyde. Reaction R03313.
Step 3: L-Glutamate 5-semialdehyde <=> (S)-1-Pyrroline-5-carboxylate. L-Glutamate 5-semialdehyde <=> (S)-1-Pyrroline-5-carboxylate + H2O (R03314). Non-enzymatic.
Step 4: (S)-1-Pyrroline-5-carboxylate <=> L-Proline. L-Proline + NADP+ <=> (S)-1-Pyrroline-5-carboxylate + NADPH + H+ (R01251, EC 1.5.1.2). Catalysed by pyrroline-5-carboxylate reductase: proC (QC631_024150).

## Guanine ribonucleotide degradation, GMP => Urate (module M00959, partly present)
Step 1: GMP <=> Guanosine. GMP + H2O <=> Guanosine + Orthophosphate (R01227, EC 3.1.3.5, 3.1.3.-). Catalysed by 5'/3'-nucleotidase: surE (QC631_019400); GMP/IMP 5'-nucleotidase: yrfG (QC631_000740).
Step 2: Guanosine <=> Guanine. Reaction R02147.
Step 3: Guanine <=> Xanthine. Guanine + H2O <=> Xanthine + Ammonia (R01676, EC 3.5.4.3). Catalysed by guanine deaminase: guaD (QC631_017395).
Step 4: Xanthine <=> Urate. Reaction R02103 or R02107.

## Further reactions
Acetyl-[acyl-carrier protein] + Malonyl-[acyl-carrier protein] <=> Acetoacetyl-[acp]. Acetyl-[acyl-carrier protein] + Malonyl-[acyl-carrier protein] <=> Acetoacetyl-[acp] + CO2 + Acyl-carrier protein (R04355, EC 2.3.1.179, 2.3.1.41). Catalysed by 3-oxoacyl-[acyl-carrier-protein] synthase I: fabB (QC631_016975); 3-oxoacyl-[acyl-carrier-protein] synthase II: fabF (QC631_006830).
(3R)-3-Hydroxybutanoyl-[acyl-carrier protein] <=> But-2-enoyl-[acyl-carrier protein]. (3R)-3-Hydroxybutanoyl-[acyl-carrier protein] <=> But-2-enoyl-[acyl-carrier protein] + H2O (R04428, EC 4.2.1.59). Catalysed by 3-hydroxyacyl-[acyl-carrier protein] dehydratase / trans-2-decenoyl-[acyl-carrier protein] isomerase: fabA (QC631_016970).
Butyryl-[acp] + Malonyl-[acyl-carrier protein] <=> 3-Oxohexanoyl-[acp]. Butyryl-[acp] + Malonyl-[acyl-carrier protein] <=> 3-Oxohexanoyl-[acp] + CO2 + Acyl-carrier protein (R04952, EC 2.3.1.179, 2.3.1.41). Catalysed by 3-oxoacyl-[acyl-carrier-protein] synthase I: fabB; 3-oxoacyl-[acyl-carrier-protein] synthase II: fabF.
(3R)-3-Hydroxyhexanoyl-[acyl-carrier protein] <=> trans-Hex-2-enoyl-[acp]. (3R)-3-Hydroxyhexanoyl-[acyl-carrier protein] <=> trans-Hex-2-enoyl-[acp] + H2O (R04954, EC 4.2.1.59). Catalysed by 3-hydroxyacyl-[acyl-carrier protein] dehydratase / trans-2-decenoyl-[acyl-carrier protein] isomerase: fabA.
Hexanoyl-[acp] + Malonyl-[acyl-carrier protein] <=> 3-Oxooctanoyl-[acp]. Hexanoyl-[acp] + Malonyl-[acyl-carrier protein] <=> 3-Oxooctanoyl-[acp] + CO2 + Acyl-carrier protein (R04957, EC 2.3.1.179, 2.3.1.41). Catalysed by 3-oxoacyl-[acyl-carrier-protein] synthase I: fabB; 3-oxoacyl-[acyl-carrier-protein] synthase II: fabF.
(3R)-3-Hydroxyoctanoyl-[acyl-carrier protein] <=> trans-Oct-2-enoyl-[acp]. (3R)-3-Hydroxyoctanoyl-[acyl-carrier protein] <=> trans-Oct-2-enoyl-[acp] + H2O (R04537, EC 4.2.1.59). Catalysed by 3-hydroxyacyl-[acyl-carrier protein] dehydratase / trans-2-decenoyl-[acyl-carrier protein] isomerase: fabA.
Octanoyl-[acp] + Malonyl-[acyl-carrier protein] <=> 3-Oxodecanoyl-[acp]. Octanoyl-[acp] + Malonyl-[acyl-carrier protein] <=> 3-Oxodecanoyl-[acp] + CO2 + Acyl-carrier protein (R04960, EC 2.3.1.179, 2.3.1.41). Catalysed by 3-oxoacyl-[acyl-carrier-protein] synthase I: fabB; 3-oxoacyl-[acyl-carrier-protein] synthase II: fabF.
(3R)-3-Hydroxydecanoyl-[acyl-carrier protein] <=> trans-Dec-2-enoyl-[acp]. (3R)-3-Hydroxydecanoyl-[acyl-carrier protein] <=> trans-Dec-2-enoyl-[acp] + H2O (R04535, EC 4.2.1.59). Catalysed by 3-hydroxyacyl-[acyl-carrier protein] dehydratase / trans-2-decenoyl-[acyl-carrier protein] isomerase: fabA.
Decanoyl-[acp] + Malonyl-[acyl-carrier protein] <=> 3-Oxododecanoyl-[acp]. Decanoyl-[acp] + Malonyl-[acyl-carrier protein] <=> 3-Oxododecanoyl-[acp] + CO2 + Acyl-carrier protein (R04963, EC 2.3.1.179, 2.3.1.41). Catalysed by 3-oxoacyl-[acyl-carrier-protein] synthase I: fabB; 3-oxoacyl-[acyl-carrier-protein] synthase II: fabF.
(3R)-3-Hydroxydodecanoyl-[acyl-carrier protein] <=> trans-Dodec-2-enoyl-[acp]. (3R)-3-Hydroxydodecanoyl-[acyl-carrier protein] <=> trans-Dodec-2-enoyl-[acp] + H2O (R04965, EC 4.2.1.59). Catalysed by 3-hydroxyacyl-[acyl-carrier protein] dehydratase / trans-2-decenoyl-[acyl-carrier protein] isomerase: fabA.
Dodecanoyl-[acyl-carrier protein] + Malonyl-[acyl-carrier protein] <=> 3-Oxotetradecanoyl-[acp]. Dodecanoyl-[acyl-carrier protein] + Malonyl-[acyl-carrier protein] <=> 3-Oxotetradecanoyl-[acp] + CO2 + Acyl-carrier protein (R04726, EC 2.3.1.179, 2.3.1.41). Catalysed by 3-oxoacyl-[acyl-carrier-protein] synthase I: fabB; 3-oxoacyl-[acyl-carrier-protein] synthase II: fabF.
(3R)-3-Hydroxytetradecanoyl-[acyl-carrier protein] <=> trans-Tetradec-2-enoyl-[acp]. (3R)-3-Hydroxytetradecanoyl-[acyl-carrier protein] <=> trans-Tetradec-2-enoyl-[acp] + H2O (R04568, EC 4.2.1.59). Catalysed by 3-hydroxyacyl-[acyl-carrier protein] dehydratase / trans-2-decenoyl-[acyl-carrier protein] isomerase: fabA.
Tetradecanoyl-[acp] + Malonyl-[acyl-carrier protein] <=> 3-Oxohexadecanoyl-[acp]. Tetradecanoyl-[acp] + Malonyl-[acyl-carrier protein] <=> 3-Oxohexadecanoyl-[acp] + CO2 + Acyl-carrier protein (R04968, EC 2.3.1.179, 2.3.1.41). Catalysed by 3-oxoacyl-[acyl-carrier-protein] synthase I: fabB; 3-oxoacyl-[acyl-carrier-protein] synthase II: fabF.
(3R)-3-Hydroxypalmitoyl-[acyl-carrier protein] <=> trans-Hexadec-2-enoyl-[acp]. (3R)-3-Hydroxypalmitoyl-[acyl-carrier protein] <=> trans-Hexadec-2-enoyl-[acp] + H2O (R04544, EC 4.2.1.59). Catalysed by 3-hydroxyacyl-[acyl-carrier protein] dehydratase / trans-2-decenoyl-[acyl-carrier protein] isomerase: fabA.
Acetyl-CoA <=> Malonyl-CoA. ATP + Acetyl-CoA + HCO3- <=> ADP + Orthophosphate + Malonyl-CoA (R00742, EC 6.4.1.2). Catalysed by acetyl-CoA carboxylase, biotin carboxylase subunit: accC (QC631_022695); acetyl-CoA carboxylase carboxyl transferase subunit beta: accD (QC631_007015); acetyl-CoA carboxylase biotin carboxyl carrier protein: accB (QC631_022690).
3-Hydroxypropionyl-CoA <=> Propenoyl-CoA. 3-Hydroxypropionyl-CoA <=> Propenoyl-CoA + H2O (R03045, EC 4.2.1.17). Catalysed by 3-hydroxyacyl-CoA dehydrogenase / enoyl-CoA hydratase / 3-hydroxybutyryl-CoA epimerase / enoyl-CoA isomerase: fadB.
3-Oxo-OPC8-CoA <=> OPC6-CoA. OPC6-CoA + Acetyl-CoA <=> CoA + 3-Oxo-OPC8-CoA (R07891, EC 2.3.1.16). Catalysed by acetyl-CoA acyltransferase: fadA.
3-Oxo-OPC6-CoA <=> OPC4-CoA. OPC4-CoA + Acetyl-CoA <=> CoA + 3-Oxo-OPC6-CoA (R07895, EC 2.3.1.16). Catalysed by acetyl-CoA acyltransferase: fadA.
3-Oxo-OPC4-CoA <=> (+)-7-Isojasmonic acid CoA. (+)-7-Isojasmonic acid CoA + Acetyl-CoA <=> CoA + 3-Oxo-OPC4-CoA (R07899, EC 2.3.1.16). Catalysed by acetyl-CoA acyltransferase: fadA.
Phosphoenolpyruvate <=> Oxaloacetate. Orthophosphate + Oxaloacetate <=> H2O + Phosphoenolpyruvate + CO2 (R00345, EC 4.1.1.31). Catalysed by phosphoenolpyruvate carboxylase: ppc (QC631_019690).
Pyruvate <=> Oxaloacetate. ATP + Pyruvate + HCO3- <=> ADP + Orthophosphate + Oxaloacetate (R00344, EC 6.4.1.1). Catalysed by pyruvate carboxylase subunit B: oadA (QC631_025255).
Succinate <=> Succinyl-CoA. ATP + Succinate + CoA <=> ADP + Orthophosphate + Succinyl-CoA (R00405, EC 6.2.1.5). Catalysed by succinyl-CoA synthetase alpha subunit: sucD (QC631_017035); succinyl-CoA synthetase beta subunit: sucC (QC631_017040).
2-Oxoglutarate <=> L-Glutamate. L-Glutamate + NADP+ + H2O <=> 2-Oxoglutarate + Ammonia + NADPH + H+ (R00248, EC 1.4.1.13, 1.4.1.4). Catalysed by glutamate dehydrogenase (NADP+): gdhA (QC631_022070); glutamate synthase (NADPH) large chain: gltB (QC631_024055); glutamate synthase (NADPH) small chain: QC631_024050.
D-Glyceraldehyde 3-phosphate <=> Glycerone phosphate (R01015, EC 5.3.1.1). Catalysed by triosephosphate isomerase (TIM): tpiA (QC631_002870).
7,8-Dihydroneopterin <=> 6-(Hydroxymethyl)-7,8-dihydropterin. 7,8-Dihydroneopterin <=> Glycolaldehyde + 6-(Hydroxymethyl)-7,8-dihydropterin (R03504, EC 4.1.2.25). Catalysed by 7,8-dihydroneopterin aldolase/epimerase/oxygenase: folB (QC631_001540).
6-(Hydroxymethyl)-7,8-dihydropterin <=> 6-Hydroxymethyl-7,8-dihydropterin diphosphate. ATP + 6-(Hydroxymethyl)-7,8-dihydropterin <=> AMP + 6-Hydroxymethyl-7,8-dihydropterin diphosphate (R03503, EC 2.7.6.3). Catalysed by 2-amino-4-hydroxy-6-hydroxymethyldihydropteridine diphosphokinase: folK (QC631_001545), folK (QC631_002970).
6-(Hydroxymethyl)-7,8-dihydropterin <=> Dihydropteroate. 6-(Hydroxymethyl)-7,8-dihydropterin + 4-Aminobenzoate <=> Dihydropteroate + H2O (R03066, EC 2.5.1.15). Catalysed by dihydropteroate synthase: folP (QC631_002860).
6-Hydroxymethyl-7,8-dihydropterin diphosphate <=> Dihydropteroate. 6-Hydroxymethyl-7,8-dihydropterin diphosphate + 4-Aminobenzoate <=> Diphosphate + Dihydropteroate (R03067, EC 2.5.1.15). Catalysed by dihydropteroate synthase: folP.
Dihydrofolate <=> Tetrahydrofolate. Tetrahydrofolate + NAD+ <=> Dihydrofolate + NADH + H+ (R00936, EC 1.5.1.3). Catalysed by dihydromonapterin reductase / dihydrofolate reductase: folM (QC631_021480).
Dihydrofolate <=> Tetrahydrofolate. Tetrahydrofolate + NADP+ <=> Dihydrofolate + NADPH + H+ (R00939, EC 1.5.1.3). Catalysed by dihydromonapterin reductase / dihydrofolate reductase: folM.
S-Methyl-5-thio-D-ribose 1-phosphate <=> S-Methyl-5-thio-D-ribulose 1-phosphate (R04420, EC 5.3.1.23). Catalysed by methylthioribose-1-phosphate isomerase: mtnA (QC631_006130).
Cobalt-factor III <=> Cobalt-precorrin 4. S-Adenosyl-L-methionine + Cobalt-factor III + Reduced acceptor <=> S-Adenosyl-L-homocysteine + Cobalt-precorrin 4 + Acceptor (R11580, EC 2.1.1.272). Catalysed by cobalt-precorrin 5A hydrolase / cobalt-factor III methyltransferase / precorrin-3B C17-methyltransferase: cobJ (QC631_022755).
Cobalt-precorrin 4 <=> Cobalt-precorrin 5A. Cobalt-precorrin 4 + S-Adenosyl-L-methionine <=> Cobalt-precorrin 5A + S-Adenosyl-L-homocysteine (R05810, EC 2.1.1.271). Catalysed by precorrin-4/cobalt-precorrin-4 C11-methyltransferase: cobM (QC631_013050).
Cobalt-precorrin 5A <=> Cobalt-precorrin 5B. Cobalt-precorrin 5A + H2O <=> Cobalt-precorrin 5B + Acetaldehyde (R07772, EC 3.7.1.12). Catalysed by cobalt-precorrin 5A hydrolase / cobalt-factor III methyltransferase / precorrin-3B C17-methyltransferase: cobJ.
Cobalt-dihydro-precorrin 6 <=> Cobalt-precorrin 7. Cobalt-dihydro-precorrin 6 + S-Adenosyl-L-methionine <=> Cobalt-precorrin 7 + S-Adenosyl-L-homocysteine + CO2 (R07774, EC 2.1.1.196). Catalysed by precorrin-6B C5,15-methyltransferase / cobalt-precorrin-6B C5,C15-methyltransferase: cbiE (QC631_022775).
Cobalt-precorrin 7 <=> Cobalt-precorrin 8. Cobalt-precorrin 7 + S-Adenosyl-L-methionine <=> Cobalt-precorrin 8 + S-Adenosyl-L-homocysteine (R07775, EC 2.1.1.289). Catalysed by precorrin-6B C5,15-methyltransferase / cobalt-precorrin-6B C5,C15-methyltransferase: cbiE.
Cobalt-precorrin 8 <=> Cobyrinate (R05814, EC 5.4.99.60). Catalysed by precorrin-8X/cobalt-precorrin-8 methylmutase: QC631_022765.
trans-Anhydromevalonate 5-phosphate <=> Isopentenyl phosphate. trans-Anhydromevalonate 5-phosphate <=> Isopentenyl phosphate + CO2 (R12895, EC 4.1.1.126). Catalysed by flavin prenyltransferase: ubiX (QC631_002360).
Pyruvate <=> (S)-2-Acetolactate. (S)-2-Acetolactate + CO2 <=> 2 Pyruvate (R00226, EC 2.2.1.6). Catalysed by acetolactate synthase I/III small subunit: ilvN (QC631_003070).
2-Oxobutanoate <=> (S)-2-Aceto-2-hydroxybutanoate. Pyruvate + 2-Oxobutanoate <=> (S)-2-Aceto-2-hydroxybutanoate + CO2 (R08648, EC 2.2.1.6). Catalysed by acetolactate synthase I/III small subunit: ilvN.
Phosphoenolpyruvate <=> Pyruvate. ATP + Pyruvate <=> ADP + Phosphoenolpyruvate (R00200, EC 2.7.1.40). Catalysed by pyruvate kinase: pyk (QC631_004325), pyk (QC631_017490).
(S)-2-Hydroxyglutarate <=> 2-Oxoglutarate. (S)-2-Hydroxyglutarate + Quinone <=> 2-Oxoglutarate + Hydroquinone (R12217, EC 1.1.5.13). Catalysed by (S)-2-hydroxyglutarate dehydrogenase: lhgO (QC631_007225).
Precorrin 3B <=> Precorrin 4. S-Adenosyl-L-methionine + Precorrin 3B <=> S-Adenosyl-L-homocysteine + Precorrin 4 (R05180, EC 2.1.1.131). Catalysed by cobalt-precorrin 5A hydrolase / cobalt-factor III methyltransferase / precorrin-3B C17-methyltransferase: cobJ.
Precorrin 4 <=> Precorrin 5. S-Adenosyl-L-methionine + Precorrin 4 <=> S-Adenosyl-L-homocysteine + Precorrin 5 (R05181, EC 2.1.1.133). Catalysed by precorrin-4/cobalt-precorrin-4 C11-methyltransferase: cobM.
Precorrin 6Y <=> Precorrin 8X. 2 S-Adenosyl-L-methionine + Precorrin 6Y <=> 2 S-Adenosyl-L-homocysteine + Precorrin 8X + CO2 (R05149, EC 2.1.1.132). Catalysed by precorrin-6B C5,15-methyltransferase / cobalt-precorrin-6B C5,C15-methyltransferase: cbiE.
Precorrin 8X <=> Hydrogenobyrinate (R05177, EC 5.4.99.61). Catalysed by precorrin-8X/cobalt-precorrin-8 methylmutase: QC631_022765.
5-Phospho-alpha-D-ribose 1-diphosphate <=> 1-(5-Phospho-D-ribosyl)-ATP. 1-(5-Phospho-D-ribosyl)-ATP + Diphosphate <=> ATP + 5-Phospho-alpha-D-ribose 1-diphosphate (R01071, EC 2.4.2.17). Catalysed by ATP phosphoribosyltransferase: hisG (QC631_020320).
3-(Imidazol-4-yl)-2-oxopropyl phosphate <=> L-Histidinol phosphate. L-Histidinol phosphate + 2-Oxoglutarate <=> 3-(Imidazol-4-yl)-2-oxopropyl phosphate + L-Glutamate (R03243, EC 2.6.1.9). Catalysed by histidinol-phosphate aminotransferase: hisC.
L-Histidinol <=> L-Histidinal. L-Histidinol + NAD+ <=> L-Histidinal + NADH + H+ (R03012, EC 1.1.1.23). Catalysed by histidinol dehydrogenase: hisD (QC631_020315).
L-Histidinal <=> L-Histidine. L-Histidinal + H2O + NAD+ <=> L-Histidine + NADH + H+ (R01163, EC 1.1.1.23). Catalysed by histidinol dehydrogenase: hisD.
Hydroxypyruvate <=> D-Glycerate. D-Glycerate + NAD+ <=> Hydroxypyruvate + NADH + H+ (R01388, EC 1.1.1.29). Catalysed by glycerate dehydrogenase: QC631_021700.
